Lactobacillus casei strain Lbs2 (Tjmoutinho/Lactobacillus): Terpenoid backbone biosynthesis
Organism: Lacticaseibacillus casei
9 reactions and 12 genes.
The model file names no subsystems; reactions are grouped by the subsystem or pathway that their identifiers have in BiGG, VMH, KEGG or MetaCyc, so a group may be only a fragment of its pathway.

reaction | equation | compartment | EC | gene rule | PMID
ATP:(R)-mevalonate 5-phosphotransferase | ATP + Mevalonic acid <-> ADP + H+ + 5-phosphomevalonate | cytosol | 2.7.1.36 | 1582__SBML_DOT!SBML_DOT__peg_._830 | -
ATP:(R)-5-phosphomevalonate phosphotransferase | ATP + H+ + 5-phosphomevalonate <-> ADP + 5-diphosphomevalonate | cytosol | 2.7.4.2 | 1582__SBML_DOT!SBML_DOT__peg_._634 | -
ATP:(R)-5-diphosphomevalonate carboxy-lyase (adding ATP; isopentenyl-diphosphate-forming) | ATP + 5-diphosphomevalonate -> ADP + Phosphate + CO2 + Isopentenyldiphosphate | cytosol | 4.1.1.33 | 1582__SBML_DOT!SBML_DOT__peg_._827 or 1582__SBML_DOT!SBML_DOT__peg_._829 | -
trans,trans-Farnesyl-diphosphate:isopentenyl-diphosphate farnesyltranstransferase | Isopentenyldiphosphate + Farnesyldiphosphate -> PPi + H+ + Geranylgeranyl diphosphate | cytosol | 2.5.1.29 | (1582__SBML_DOT!SBML_DOT__peg_._2657 or 1582__SBML_DOT!SBML_DOT__peg_._957) or 1582__SBML_DOT!SBML_DOT__peg_._958 | -
Isopentenyl-diphosphate delta3-delta2-isomerase | Isopentenyldiphosphate <-> DMAPP | cytosol | 5.3.3.2 | 1582__SBML_DOT!SBML_DOT__peg_._1005 or 1582__SBML_DOT!SBML_DOT__peg_._826 | -
Dimethylallyl-diphosphate:isopentenyl-diphosphate | Isopentenyldiphosphate + DMAPP -> PPi + H+ + Geranyldiphosphate | cytosol | 2.5.1.1 | 1582__SBML_DOT!SBML_DOT__peg_._3179 | -
Geranyl-diphosphate:isopentenyl-diphosphate geranyltrans-transferase | Isopentenyldiphosphate + Geranyldiphosphate -> PPi + H+ + Farnesyldiphosphate | cytosol | 2.5.1.10 | 1582__SBML_DOT!SBML_DOT__peg_._3179 or 1582__SBML_DOT!SBML_DOT__peg_._3179 | -
Undecaprenyl diphosphate synthase | 8 Isopentenyldiphosphate + Farnesyldiphosphate <-> 8 PPi + 8 H+ + Bactoprenyl diphosphate | cytosol | 2.5.1.31 | 1582__SBML_DOT!SBML_DOT__peg_._3150 | -
(R)-Mevalonate:NAD+ oxidoreductase (CoA-acetylating) | 2 NAD + CoA + Mevalonic acid <-> 2 NADH + 2 H+ + HMG-CoA | cytosol | 1.1.1.88 | 1582__SBML_DOT!SBML_DOT__peg_._3448 | -